# Microbial metabolism in diverse environments - Yersinia pestis CO92 (biovar Orientalis) (part 2 of 2)
KEGG pathway ype01120
Organism: Yersinia pestis CO92 (biovar Orientalis) (Prokaryotes > Bacteria > Enterobacteria > Yersinia)
The steps and any description are KEGG's general ones. This genome's genes are matched to them by orthology.

## Further reactions
  Uroporphyrinogen III <=> Precorrin 2. 2 S-Adenosyl-L-methionine + Uroporphyrinogen III <=> 2 S-Adenosyl-L-homocysteine + Precorrin 2 (R03194, EC 2.1.1.107). Catalysed by uroporphyrin-III C-methyltransferase / precorrin-2 dehydrogenase / sirohydrochlorin ferrochelatase: cysG (YPO0158), cysG (YPO3367); uroporphyrin-III C-methyltransferase: hemX (YPO3851).
  Precorrin 2 <=> Sirohydrochlorin. Precorrin 2 + NAD+ <=> Sirohydrochlorin + NADH + H+ (R03947, EC 1.3.1.76). Catalysed by uroporphyrin-III C-methyltransferase / precorrin-2 dehydrogenase / sirohydrochlorin ferrochelatase: cysG.
  Isocitrate <=> Glyoxylate. Isocitrate <=> Succinate + Glyoxylate (R00479, EC 4.1.3.1). Catalysed by isocitrate/methylisocitrate lyase: aceA (YPO3725).
  3-Phospho-D-glycerate <=> 3-Phosphonooxypyruvate. 3-Phospho-D-glycerate + NAD+ <=> 3-Phosphonooxypyruvate + NADH + H+ (R01513, EC 1.1.1.95). Catalysed by D-3-phosphoglycerate dehydrogenase / 2-oxoglutarate reductase: serA (YPO0914), YPO1288.
  Glycerone phosphate <=> Methylglyoxal. Glycerone phosphate <=> Methylglyoxal + Orthophosphate (R01016, EC 4.2.3.3). Catalysed by methylglyoxal synthase: mgsA (YPO1441).
  D-Ribose 5-phosphate <=> 5-Phospho-alpha-D-ribose 1-diphosphate. ATP + D-Ribose 5-phosphate <=> AMP + 5-Phospho-alpha-D-ribose 1-diphosphate (R01049, EC 2.7.6.1). Catalysed by ribose-phosphate pyrophosphokinase: prs (YPO2013).
  L-Lysine <=> N6-Hydroxy-L-lysine. L-Lysine + Oxygen + NADPH + H+ <=> N6-Hydroxy-L-lysine + NADP+ + H2O (R00448, EC 1.14.13.59). Catalysed by lysine N6-hydroxylase: iucD (YPO0993).
  N6-Hydroxy-L-lysine <=> N6-Acetyl-N6-hydroxy-L-lysine. Acetyl-CoA + N6-Hydroxy-L-lysine <=> CoA + N6-Acetyl-N6-hydroxy-L-lysine (R03168, EC 2.3.1.102). Catalysed by acetyl CoA:N6-hydroxylysine acetyl transferase: iucB (YPO0991).
  N2-Citryl-N6-acetyl-N6-hydroxy-L-lysine <=> Aerobactin. N2-Citryl-N6-acetyl-N6-hydroxy-L-lysine + N6-Acetyl-N6-hydroxy-L-lysine + ATP <=> Aerobactin + AMP + Diphosphate (R10091, EC 6.3.2.39). Catalysed by aerobactin synthase: iucC (YPO0992).
  L-Serine <=> O-Acetyl-L-serine. L-Serine + Acetyl-CoA <=> O-Acetyl-L-serine + CoA (R00586, EC 2.3.1.30). Catalysed by serine O-acetyltransferase: cysE (YPO0070).
  Hydrogen sulfide + O-Acetyl-L-serine <=> Acetate + L-Cysteine. O-Acetyl-L-serine + Hydrogen sulfide <=> L-Cysteine + Acetate (R00897, EC 2.5.1.47). Catalysed by cysteine synthase: cysK (YPO2992), YPO3147, cysM (YPO4018).
  L-Serine <=> 5,10-Methylenetetrahydromethanopterin. L-Serine + 5,6,7,8-Tetrahydromethanopterin <=> 5,10-Methylenetetrahydromethanopterin + Glycine + H2O (R09099, EC 2.1.2.1). Catalysed by glycine hydroxymethyltransferase: glyA.
  2-Phospho-D-glycerate <=> 3-Phospho-D-glycerate (R01518, EC 5.4.2.11, 5.4.2.12). Catalysed by 2,3-bisphosphoglycerate-dependent phosphoglycerate mutase: gpm (YPO1133); 2,3-bisphosphoglycerate-independent phosphoglycerate mutase: YPO0064; 2,3-bisphosphoglycerate-dependent phosphoglycerate mutase: gpmB (YPO0455).
  alpha-D-Glucose 6-phosphate <=> beta-D-Fructose 6-phosphate (R02740, EC 5.3.1.9). Catalysed by glucose-6-phosphate isomerase: pgi.
  4-Hydroxybenzoate <=> Phenol. 4-Hydroxybenzoate <=> Phenol + CO2 (R01238, EC 4.1.1.61). Catalysed by flavin prenyltransferase: ubiX (YPO2773).
  Formate <=> CO2. Formate + NAD+ <=> H+ + CO2 + NADH (R00519, EC 1.17.1.9). Catalysed by formate dehydrogenase iron-sulfur subunit: fdoH (YPO4057); formate dehydrogenase subunit gamma: fdoI (YPO4056).
  S-(Hydroxymethyl)glutathione <=> S-Formylglutathione. S-(Hydroxymethyl)glutathione + NAD+ <=> S-Formylglutathione + NADH + H+ (R06983, EC 1.1.1.284). Catalysed by S-(hydroxymethyl)glutathione dehydrogenase / alcohol dehydrogenase: YPO1502.
  S-Formylglutathione <=> Formate. S-Formylglutathione + H2O <=> Formate + Glutathione (R00527, EC 3.1.2.12). Catalysed by S-formylglutathione hydrolase: YPO1501.
  Formaldehyde <=> 5,10-Methylenetetrahydromethanopterin. 5,6,7,8-Tetrahydromethanopterin + Formaldehyde <=> 5,10-Methylenetetrahydromethanopterin + H2O (R08058, EC 4.2.1.147). Catalysed by 5,6,7,8-tetrahydromethanopterin hydro-lyase: YPO2460.
  D-Gluconic acid <=> 6-Phospho-D-gluconate. ATP + D-Gluconic acid <=> ADP + 6-Phospho-D-gluconate (R01737, EC 2.7.1.12). Catalysed by gluconokinase: gntV (YPO2540), YPO3953.
  D-Gluconic acid <=> 2-Keto-D-gluconic acid. D-Gluconic acid + NADP+ <=> 2-Keto-D-gluconic acid + NADPH + H+ (R01739, EC 1.1.1.215). Catalysed by glyoxylate/hydroxypyruvate/2-ketogluconate reductase: YPO4078.
  2-Dehydro-3-deoxy-D-gluconate <=> (4S)-4,6-Dihydroxy-2,5-dioxohexanoate. 2-Dehydro-3-deoxy-D-gluconate + NAD+ <=> (4S)-4,6-Dihydroxy-2,5-dioxohexanoate + NADH + H+ (R01542, EC 1.1.1.127). Catalysed by 2-dehydro-3-deoxy-D-gluconate 5-dehydrogenase: kduD2 (YPO0839), kduD1 (YPO1724).
  L-Aspartate 4-semialdehyde <=> (2S,4S)-4-Hydroxy-2,3,4,5-tetrahydrodipicolinate. L-Aspartate 4-semialdehyde + Pyruvate <=> (2S,4S)-4-Hydroxy-2,3,4,5-tetrahydrodipicolinate + H2O (R10147, EC 4.3.3.7). Catalysed by 4-hydroxy-tetrahydrodipicolinate synthase: dapA (YPO3062).
  L-2,4-Diaminobutanoate <=> 1,3-Diaminopropane. L-2,4-Diaminobutanoate <=> 1,3-Diaminopropane + CO2 (R07650, EC 4.1.1.86). Catalysed by L-2,4-diaminobutyrate decarboxylase: YPO1529.
  2-Oxohept-3-enedioate <=> 2,4-Dihydroxyhept-2-enedioate. 2-Oxohept-3-enedioate + H2O <=> 2,4-Dihydroxyhept-2-enedioate (R04132, EC 4.2.1.-). Catalysed by 2-oxo-hept-3-ene-1,7-dioate hydratase: hpaH (YPO1766).
  3-Hydroxypimeloyl-CoA <=> 3-Oxopimeloyl-CoA. 3-Hydroxypimeloyl-CoA + NAD+ <=> 3-Oxopimeloyl-CoA + NADH + H+ (R05305, EC 1.1.1.35). Catalysed by 3-hydroxyacyl-CoA dehydrogenase / enoyl-CoA hydratase / 3-hydroxybutyryl-CoA epimerase: faoA; 3-hydroxyacyl-CoA dehydrogenase / enoyl-CoA hydratase / 3-hydroxybutyryl-CoA epimerase / enoyl-CoA isomerase: fadB.
  3-Oxopimeloyl-CoA <=> Glutaryl-CoA. 3-Oxopimeloyl-CoA + CoA <=> Glutaryl-CoA + Acetyl-CoA (R05586, EC 2.3.1.16). Catalysed by acetyl-CoA acyltransferase: YPO2746, fadA.
  Urea <=> HCO3- + Ammonia. Urea + 2 H2O <=> HCO3- + 2 Ammonia (R13420, EC 3.5.1.5). Catalysed by urease subunit alpha: ureC (YPO2667); urease subunit beta: ureB (YPO2666); urease subunit gamma: ureA (YPO2665).
  Ammonia <=> L-Glutamine. ATP + L-Glutamate + Ammonia <=> ADP + Orthophosphate + L-Glutamine (R00253, EC 6.3.1.2). Catalysed by glutamine synthetase: glnA (YPO0024).
  Allantoate <=> (S)-Ureidoglycine. Allantoate + H2O <=> (S)-Ureidoglycine + Ammonia + CO2 (R02423, EC 3.5.3.9). Catalysed by allantoate deiminase: YPO3249.
  Dimethyl sulfide <=> Dimethyl sulfoxide. Dimethyl sulfide + Menaquinone + H2O <=> Dimethyl sulfoxide + Menaquinol (R09501, EC 1.8.5.3). Catalysed by anaerobic dimethyl sulfoxide reductase subunit A: dmsA (YPO2965), dmsA (YPO3325); anaerobic dimethyl sulfoxide reductase subunit B: dmsB (YPO2966), dmsB (YPO3324); anaerobic dimethyl sulfoxide reductase subunit C: dmsC (YPO2967), dmsC (YPO3323).
  3'-Phosphoadenylyl sulfate <=> Adenylyl sulfate. 3'-Phosphoadenylyl sulfate + H2O <=> Adenylyl sulfate + Orthophosphate (R00508, EC 3.1.3.7). Catalysed by 3'(2'), 5'-bisphosphate nucleotidase: amtA (YPO3529).
  Thiosulfate <=> Sulfite. Thiosulfate + Cyanide ion <=> Sulfite + Thiocyanate (R01931, EC 2.8.1.1). Catalysed by thiosulfate/3-mercaptopyruvate sulfurtransferase: YPO1194; thiosulfate sulfurtransferase: YPO0122.
  Parapyruvate <=> Pyruvate. Parapyruvate <=> 2 Pyruvate (R00008, EC 4.1.3.17). Catalysed by 4-hydroxy-4-methyl-2-oxoglutarate aldolase: YPO0082.
  D-Glucose 1-phosphate <=> UDP-glucose. UTP + D-Glucose 1-phosphate <=> Diphosphate + UDP-glucose (R00289, EC 2.7.7.9). Catalysed by UTP--glucose-1-phosphate uridylyltransferase: galU (YPO1539), galF (YPO1540).
  UDP-glucose <=> UDP-glucuronate. UDP-glucose + H2O + 2 NAD+ <=> UDP-glucuronate + 2 NADH + 2 H+ (R00286, EC 1.1.1.22). Catalysed by UDPglucose 6-dehydrogenase: YPO2174.
  4-Carboxy-4-hydroxy-2-oxoadipate <=> Pyruvate + Oxaloacetate. 4-Carboxy-4-hydroxy-2-oxoadipate <=> Oxaloacetate + Pyruvate (R00350, EC 4.1.3.17). Catalysed by 4-hydroxy-4-methyl-2-oxoglutarate aldolase: YPO0082.
  O-Phospho-L-serine <=> L-Serine. O-Phospho-L-serine + H2O <=> L-Serine + Orthophosphate (R00582, EC 3.1.3.3). Catalysed by phosphoserine phosphatase: b4388 (YPO0442).
  (R)-Lactate <=> Pyruvate. (R)-Lactate + NAD+ <=> Pyruvate + NADH + H+ (R00704, EC 1.1.1.28). Catalysed by D-lactate dehydrogenase (quinone): dld (YPO1177); D-lactate dehydrogenase: hslI (YPO2329).
  Ethanol <=> Acetaldehyde. Ethanol + NAD+ <=> Acetaldehyde + NADH + H+ (R00754, EC 1.1.1.1). Catalysed by S-(hydroxymethyl)glutathione dehydrogenase / alcohol dehydrogenase: YPO1502; acetaldehyde dehydrogenase / alcohol dehydrogenase: adhE.
  D-Fructose 1-phosphate <=> Glycerone phosphate. D-Fructose 1-phosphate <=> Glycerone phosphate + D-Glyceraldehyde (R02568, EC 4.1.2.13). Catalysed by fructose-bisphosphate aldolase, class II: fba, YPO3960.
  D-Glucose 1-phosphate <=> alpha-D-Glucose. D-Glucose 1-phosphate + H2O <=> alpha-D-Glucose + Orthophosphate (R00947, EC 3.1.3.10). Catalysed by glucose-1-phosphatase: YPO0027.
  beta-D-Glucose <=> beta-D-Glucose 6-phosphate. ATP + beta-D-Glucose <=> ADP + beta-D-Glucose 6-phosphate (R01600, EC 2.7.1.2). Catalysed by glucokinase: glk (YPO2977).
  alpha-D-Glucose <=> alpha-D-Glucose 6-phosphate. ATP + alpha-D-Glucose <=> ADP + alpha-D-Glucose 6-phosphate (R01786, EC 2.7.1.2). Catalysed by glucokinase: glk.
  D-Glucose 1-phosphate <=> alpha-D-Glucose 6-phosphate (R00959, EC 5.4.2.2). Catalysed by phosphoglucomutase: pgm (YPO2686).
  Butanal <=> Butanoyl-CoA. Butanal + CoA + NAD+ <=> Butanoyl-CoA + NADH + H+ (R01172, EC 1.2.1.10). Catalysed by acetaldehyde dehydrogenase / alcohol dehydrogenase: adhE.
  Butanoyl-CoA <=> Crotonoyl-CoA. Butanoyl-CoA + NAD+ <=> Crotonoyl-CoA + NADH + H+ (R01171, EC 1.3.1.44). Catalysed by enoyl-[acyl-carrier protein] reductase / trans-2-enoyl-CoA reductase (NAD+): YPO4104.
  2,4,6/3,5-Pentahydroxycyclohexanone <=> 3D-3,5/4-Trihydroxycyclohexane-1,2-dione. 2,4,6/3,5-Pentahydroxycyclohexanone <=> 3D-3,5/4-Trihydroxycyclohexane-1,2-dione + H2O (R02782, EC 4.2.1.44). Catalysed by inosose dehydratase: YPO2586.
  3D-3,5/4-Trihydroxycyclohexane-1,2-dione <=> 5-Deoxy-D-glucuronate. 3D-3,5/4-Trihydroxycyclohexane-1,2-dione + H2O <=> 5-Deoxy-D-glucuronate (R08603, EC 3.7.1.22). Catalysed by 3D-(3,5/4)-trihydroxycyclohexane-1,2-dione acylhydrolase (decyclizing): YPO2578.
  5-Deoxy-D-glucuronate <=> 2-Deoxy-5-keto-D-gluconic acid (R08503, EC 5.3.1.30). Catalysed by 5-deoxy-glucuronate isomerase: YPO2587.
  2-Deoxy-5-keto-D-gluconic acid <=> 2-Deoxy-5-keto-D-gluconic acid 6-phosphate. 2-Deoxy-5-keto-D-gluconic acid + ATP <=> 2-Deoxy-5-keto-D-gluconic acid 6-phosphate + ADP (R05661, EC 2.7.1.92). Catalysed by 5-dehydro-2-deoxygluconokinase: YPO2585.
  Benzoyl phosphate <=> Benzoate. Benzoyl phosphate + H2O <=> Benzoate + Orthophosphate (R01421, EC 3.6.1.7). Catalysed by acylphosphatase: YPO1446.
  D-Glucuronate <=> D-Fructuronate (R01482, EC 5.3.1.12). Catalysed by glucuronate isomerase: uxaC.
  Pyridoxamine <=> Pyridoxal. Pyridoxamine + H2O + Oxygen <=> Pyridoxal + Ammonia + Hydrogen peroxide (R01710, EC 1.4.3.5). Catalysed by pyridoxamine 5'-phosphate oxidase: pdxH (YPO2370).
  Pyridoxine <=> Pyridoxal. Pyridoxine + Oxygen <=> Pyridoxal + Hydrogen peroxide (R01711, EC 1.4.3.5). Catalysed by pyridoxamine 5'-phosphate oxidase: pdxH.
  L-Homoserine <=> O-Phospho-L-homoserine. ATP + L-Homoserine <=> ADP + O-Phospho-L-homoserine (R01771, EC 2.7.1.39). Catalysed by homoserine kinase: thrB (YPO0460).
  O-Phospho-L-homoserine <=> L-Threonine. O-Phospho-L-homoserine + H2O <=> L-Threonine + Orthophosphate (R01466, EC 4.2.3.1). Catalysed by threonine synthase: thrC (YPO0461).
  L-Threonine <=> Glycine. L-Threonine <=> Glycine + Acetaldehyde (R00751, EC 4.1.2.48). Catalysed by threonine aldolase: ltaA (YPO1357).
  L-Homoserine <=> L-Aspartate 4-semialdehyde. L-Homoserine + NAD+ <=> L-Aspartate 4-semialdehyde + NADH + H+ (R01773, EC 1.1.1.3). Catalysed by bifunctional aspartokinase / homoserine dehydrogenase 1: thrA; bifunctional aspartokinase / homoserine dehydrogenase 2: metL.
  L-Homoserine <=> L-Aspartate 4-semialdehyde. L-Homoserine + NADP+ <=> L-Aspartate 4-semialdehyde + NADPH + H+ (R01775, EC 1.1.1.3). Catalysed by bifunctional aspartokinase / homoserine dehydrogenase 1: thrA; bifunctional aspartokinase / homoserine dehydrogenase 2: metL.
  L-Homoserine <=> O-Succinyl-L-homoserine. Succinyl-CoA + L-Homoserine <=> CoA + O-Succinyl-L-homoserine (R01777, EC 2.3.1.46). Catalysed by homoserine O-succinyltransferase/O-acetyltransferase: metA (YPO3727).
  Pectin <=> Pectate. Pectin + n H2O <=> n Methanol + Pectate (R02362, EC 3.1.1.11). Catalysed by pectinesterase: YPO0424.
  Pectate <=> 4-(4-Deoxy-alpha-D-gluc-4-enuronosyl)-D-galacturonate. Pectate <=> 4-(4-Deoxy-alpha-D-gluc-4-enuronosyl)-D-galacturonate + Pectate (R02361, EC 4.2.2.2, 4.2.2.9). Catalysed by pectate lyase: pelY (YPO3994); pectate disaccharide-lyase: kdgC (YPO1723).
  4-(4-Deoxy-alpha-D-gluc-4-enuronosyl)-D-galacturonate <=> 5-Dehydro-4-deoxy-D-glucuronate. 4-(4-Deoxy-alpha-D-gluc-4-enuronosyl)-D-galacturonate <=> 2 5-Dehydro-4-deoxy-D-glucuronate (R04382, EC 4.2.2.6). Catalysed by oligogalacturonide lyase: ogl (YPO1713).
  L-Rhamnose <=> L-Rhamnulose (R02437, EC 5.3.1.14). Catalysed by L-rhamnose isomerase: b3903 (YPO0329).
  L-Rhamnulose <=> L-Rhamnulose 1-phosphate. ATP + L-Rhamnulose <=> ADP + L-Rhamnulose 1-phosphate (R03014, EC 2.7.1.5). Catalysed by rhamnulokinase: b3904 (YPO0330).
  L-Rhamnulose 1-phosphate <=> (S)-Lactaldehyde + Glycerone phosphate. L-Rhamnulose 1-phosphate <=> Glycerone phosphate + (S)-Lactaldehyde (R02263, EC 4.1.2.19). Catalysed by rhamnulose-1-phosphate aldolase: b3902 (YPO0328).
  2,4-Diketo-3-deoxy-L-fuconate <=> (S)-Lactate. 2,4-Diketo-3-deoxy-L-fuconate + H2O <=> (S)-Lactate + Pyruvate (R10691, EC 3.7.1.26). Catalysed by 2,4-didehydro-3-deoxy-L-rhamnonate hydrolase: YPO1566.
  D-Mannonate <=> D-Fructuronate. D-Mannonate + NAD+ <=> D-Fructuronate + NADH + H+ (R02454, EC 1.1.1.57). Catalysed by fructuronate reductase: YPO1280.
  4-Hydroxyphenylacetate <=> 3,4-Dihydroxyphenylacetate. 4-Hydroxyphenylacetate + Oxygen + NADH + H+ <=> 3,4-Dihydroxyphenylacetate + NAD+ + H2O (R02698, EC 1.14.14.9). Catalysed by 4-hydroxyphenylacetate 3-monooxygenase: hpaB (YPO1769); flavin reductase (NADH): hpaC (YPO1770).
  N-Succinyl-LL-2,6-diaminoheptanedioate <=> LL-2,6-Diaminoheptanedioate. N-Succinyl-LL-2,6-diaminoheptanedioate + H2O <=> Succinate + LL-2,6-Diaminoheptanedioate (R02734, EC 3.5.1.18). Catalysed by succinyl-diaminopimelate desuccinylase: dapE (YPO3053).
  LL-2,6-Diaminoheptanedioate <=> meso-2,6-Diaminoheptanedioate (R02735, EC 5.1.1.7). Catalysed by diaminopimelate epimerase: dapF (YPO3845).
  meso-2,6-Diaminoheptanedioate <=> L-Lysine. meso-2,6-Diaminoheptanedioate <=> L-Lysine + CO2 (R00451, EC 4.1.1.20). Catalysed by diaminopimelate decarboxylase: lysA (YPO0796).
  Oxamate + Carbamoyl phosphate <=> Oxalureate. Carbamoyl phosphate + Oxamate <=> Orthophosphate + Oxalureate (R02937, EC 2.1.3.5). Catalysed by oxamate carbamoyltransferase: YPO3261.
  D-Fructose <=> D-Fructose 1-phosphate. Protein N(pi)-phospho-L-histidine + D-Fructose <=> Protein histidine + D-Fructose 1-phosphate (R03232, EC 2.7.1.202). Catalysed by fructose PTS system EIIB component: fruA (YPO1300).
  2-Carboxy-2,5-dihydro-5-oxofuran-2-acetate <=> 2-Oxo-2,3-dihydrofuran-5-acetate. 2-Carboxy-2,5-dihydro-5-oxofuran-2-acetate <=> 2-Oxo-2,3-dihydrofuran-5-acetate + CO2 (R03470, EC 4.1.1.44). Catalysed by 4-carboxymuconolactone decarboxylase: YPO1999, YPO3649.
  D-Allose 6-phosphate <=> D-Allulose 6-phosphate (R09030, EC 5.3.1.6). Catalysed by ribose 5-phosphate isomerase B: rpiB.
  7-Methyl-3-oxo-6-octenoyl-CoA <=> 5-Methylhex-4-enoyl-CoA + Acetyl-CoA. 7-Methyl-3-oxo-6-octenoyl-CoA + CoA <=> 5-Methylhex-4-enoyl-CoA + Acetyl-CoA (R08091, EC 2.3.1.16). Catalysed by acetyl-CoA acyltransferase: YPO2746, fadA.
  (2E)-5-Methylhexa-2,4-dienoyl-CoA <=> 3-Hydroxy-5-methylhex-4-enoyl-CoA. (2E)-5-Methylhexa-2,4-dienoyl-CoA + H2O <=> 3-Hydroxy-5-methylhex-4-enoyl-CoA (R08093, EC 4.2.1.17). Catalysed by 3-hydroxyacyl-CoA dehydrogenase / enoyl-CoA hydratase / 3-hydroxybutyryl-CoA epimerase: faoA; 3-hydroxyacyl-CoA dehydrogenase / enoyl-CoA hydratase / 3-hydroxybutyryl-CoA epimerase / enoyl-CoA isomerase: fadB.
  3-Hydroxy-5-methylhex-4-enoyl-CoA <=> 5-Methyl-3-oxo-4-hexenoyl-CoA. 3-Hydroxy-5-methylhex-4-enoyl-CoA + NAD+ <=> 5-Methyl-3-oxo-4-hexenoyl-CoA + NADH + H+ (R08094, EC 1.1.1.35). Catalysed by 3-hydroxyacyl-CoA dehydrogenase / enoyl-CoA hydratase / 3-hydroxybutyryl-CoA epimerase: faoA; 3-hydroxyacyl-CoA dehydrogenase / enoyl-CoA hydratase / 3-hydroxybutyryl-CoA epimerase / enoyl-CoA isomerase: fadB.
  5-Methyl-3-oxo-4-hexenoyl-CoA <=> 3-Methylcrotonyl-CoA. 5-Methyl-3-oxo-4-hexenoyl-CoA + CoA <=> 3-Methylcrotonyl-CoA + Acetyl-CoA (R08095, EC 2.3.1.16). Catalysed by acetyl-CoA acyltransferase: YPO2746, fadA.
  O-Phospho-L-serine <=> 3-Phosphonooxypyruvate. O-Phospho-L-serine + 2-Oxoglutarate <=> 3-Phosphonooxypyruvate + L-Glutamate (R04173, EC 2.6.1.52). Catalysed by phosphoserine aminotransferase: serC (YPO1389).
  2,3,4,5-Tetrahydrodipicolinate <=> (2S,4S)-4-Hydroxy-2,3,4,5-tetrahydrodipicolinate. 2,3,4,5-Tetrahydrodipicolinate + NAD+ + H2O <=> (2S,4S)-4-Hydroxy-2,3,4,5-tetrahydrodipicolinate + NADH + H+ (R04198, EC 1.17.1.8). Catalysed by 4-hydroxy-tetrahydrodipicolinate reductase: b0031 (YPO0480).
  2,3,4,5-Tetrahydrodipicolinate <=> (2S,4S)-4-Hydroxy-2,3,4,5-tetrahydrodipicolinate. 2,3,4,5-Tetrahydrodipicolinate + NADP+ + H2O <=> (2S,4S)-4-Hydroxy-2,3,4,5-tetrahydrodipicolinate + NADPH + H+ (R04199, EC 1.17.1.8). Catalysed by 4-hydroxy-tetrahydrodipicolinate reductase: b0031.
  Protoanemonin <=> cis-Acetylacrylate. Protoanemonin + H2O <=> cis-Acetylacrylate (R05510, EC 3.1.1.45). Catalysed by carboxymethylenebutenolidase: YPO3787.
  2,3,4,5-Tetrahydrodipicolinate <=> N-Succinyl-2-L-amino-6-oxoheptanedioate. Succinyl-CoA + 2,3,4,5-Tetrahydrodipicolinate + H2O <=> CoA + N-Succinyl-2-L-amino-6-oxoheptanedioate (R04365, EC 2.3.1.117). Catalysed by 2,3,4,5-tetrahydropyridine-2,6-dicarboxylate N-succinyltransferase: dapD (YPO1041).
  cis-4-Carboxymethylenebut-2-en-4-olide <=> 2-Maleylacetate. cis-4-Carboxymethylenebut-2-en-4-olide + H2O <=> 2-Maleylacetate (R03893, EC 3.1.1.45). Catalysed by carboxymethylenebutenolidase: YPO3787.
  trans-3-Chloro-2-propene-1-ol <=> trans-3-Chloroallyl aldehyde. trans-3-Chloro-2-propene-1-ol + NAD+ <=> trans-3-Chloroallyl aldehyde + NADH + H+ (R05233, EC 1.1.1.1). Catalysed by S-(hydroxymethyl)glutathione dehydrogenase / alcohol dehydrogenase: YPO1502; acetaldehyde dehydrogenase / alcohol dehydrogenase: adhE.
  cis-3-Chloro-2-propene-1-ol <=> cis-3-Chloroallyl aldehyde. cis-3-Chloro-2-propene-1-ol + NAD+ <=> cis-3-Chloroallyl aldehyde + NADH + H+ (R05234, EC 1.1.1.1). Catalysed by S-(hydroxymethyl)glutathione dehydrogenase / alcohol dehydrogenase: YPO1502; acetaldehyde dehydrogenase / alcohol dehydrogenase: adhE.
  Benzoylacetyl-CoA <=> Benzoyl-CoA. Benzoylacetyl-CoA + CoA <=> Benzoyl-CoA + Acetyl-CoA (R05506, EC 2.3.1.16). Catalysed by acetyl-CoA acyltransferase: YPO2746, fadA.
  cis-2-Chloro-4-carboxymethylenebut-2-en-1,4-olide <=> 2-Chloromaleylacetate. cis-2-Chloro-4-carboxymethylenebut-2-en-1,4-olide + H2O <=> 2-Chloromaleylacetate (R05511, EC 3.1.1.45). Catalysed by carboxymethylenebutenolidase: YPO3787.
  trans-4-Carboxymethylenebut-2-en-4-olide <=> 2-Maleylacetate. trans-4-Carboxymethylenebut-2-en-4-olide + H2O <=> 2-Maleylacetate (R06838, EC 3.1.1.45). Catalysed by carboxymethylenebutenolidase: YPO3787.
  D-Mannonate <=> 2-Dehydro-3-deoxy-D-gluconate. D-Mannonate <=> 2-Dehydro-3-deoxy-D-gluconate + H2O (R05606, EC 4.2.1.8). Catalysed by mannonate dehydratase: uxuA (YPO1283).
  2,5-Dichloro-carboxymethylenebut-2-en-4-olide <=> 2,5-Dichloro-4-oxohex-2-enedioate. 2,5-Dichloro-carboxymethylenebut-2-en-4-olide + H2O <=> 2,5-Dichloro-4-oxohex-2-enedioate (R06835, EC 3.1.1.45). Catalysed by carboxymethylenebutenolidase: YPO3787.
  1-Hydroxymethylnaphthalene <=> 1-Naphthaldehyde. 1-Hydroxymethylnaphthalene + NAD+ <=> 1-Naphthaldehyde + NADH + H+ (R06917, EC 1.1.1.1). Catalysed by S-(hydroxymethyl)glutathione dehydrogenase / alcohol dehydrogenase: YPO1502; acetaldehyde dehydrogenase / alcohol dehydrogenase: adhE.
  (2-Naphthyl)methanol <=> 2-Naphthaldehyde. (2-Naphthyl)methanol + NAD+ <=> 2-Naphthaldehyde + NADH + H+ (R06927, EC 1.1.1.1). Catalysed by S-(hydroxymethyl)glutathione dehydrogenase / alcohol dehydrogenase: YPO1502; acetaldehyde dehydrogenase / alcohol dehydrogenase: adhE.
  Trinitrotoluene <=> 4-Hydroxylamino-2,6-dinitrotoluene. Trinitrotoluene + 2 NADPH + 2 H+ <=> 4-Hydroxylamino-2,6-dinitrotoluene + 2 NADP+ + H2O (R08014, EC 1.-.-.-). Catalysed by N-ethylmaleimide reductase: YPO2379.
  Trinitrotoluene <=> 4-Hydroxylamino-2,6-dinitrotoluene. Trinitrotoluene + 2 NADH + 2 H+ <=> 4-Hydroxylamino-2,6-dinitrotoluene + 2 NAD+ + H2O (R08017, EC 1.-.-.-). Catalysed by N-ethylmaleimide reductase: YPO2379.
  Trinitrotoluene <=> 2-Hydroxylamino-4,6-dinitrotoluene. Trinitrotoluene + 2 NADH + 2 H+ <=> 2-Hydroxylamino-4,6-dinitrotoluene + 2 NAD+ + H2O (R08042, EC 1.-.-.-). Catalysed by N-ethylmaleimide reductase: YPO2379.
  5-Fluoromuconolactone <=> 2-Maleylacetate. 5-Fluoromuconolactone + H2O <=> 2-Maleylacetate + Hydrofluoric acid (R08120, EC 3.1.1.45). Catalysed by carboxymethylenebutenolidase: YPO3787.
  4-Fluoromuconolactone <=> 2-Maleylacetate. 4-Fluoromuconolactone + H2O <=> 2-Maleylacetate + Hydrofluoric acid (R08121, EC 3.1.1.45). Catalysed by carboxymethylenebutenolidase: YPO3787.
  L-Fuconate <=> 2-Dehydro-3-deoxy-L-fuconate. L-Fuconate <=> 2-Dehydro-3-deoxy-L-fuconate + H2O (R03688, EC 4.2.1.68). Catalysed by L-fuconate dehydratase: YPO1567.
  2-Dehydro-3-deoxy-L-fuconate <=> 2,4-Diketo-3-deoxy-L-fuconate. 2-Dehydro-3-deoxy-L-fuconate + NAD+ <=> 2,4-Diketo-3-deoxy-L-fuconate + NADH + H+ (R10690, EC 1.1.1.434). Catalysed by 2-dehydro-3-deoxy-L-fuconate 4-dehydrogenase: YPO1565.
  2,3,5-Trichlorodienelactone <=> 2,3,5-Trichloromaleylacetate. 2,3,5-Trichlorodienelactone + H2O <=> 2,3,5-Trichloromaleylacetate (R09136, EC 3.1.1.45). Catalysed by carboxymethylenebutenolidase: YPO3787.
  3-Chloro-2-methyldienelactone <=> 3-Chloro-2-methylmaleylacetate. 3-Chloro-2-methyldienelactone + H2O <=> 3-Chloro-2-methylmaleylacetate (R09220, EC 3.1.1.45). Catalysed by carboxymethylenebutenolidase: YPO3787.
  2-Chloro-5-methyl-cis-dienelactone <=> 2-Chloro-5-methylmaleylacetate. 2-Chloro-5-methyl-cis-dienelactone + H2O <=> 2-Chloro-5-methylmaleylacetate (R09222, EC 3.1.1.45). Catalysed by carboxymethylenebutenolidase: YPO3787.
  Methanesulfonic acid <=> Sulfite. Methanesulfonic acid + Reduced FMN + Oxygen <=> FMN + Sulfite + H2O + Formaldehyde (R10206, EC 1.14.14.34, 1.14.14.5). Catalysed by FMN reductase: ssuE (YPO3623); alkanesulfonate monooxygenase: ssuD (YPO3625).
  3,24-Dioxocholest-4-en-26-oyl-CoA <=> 3-Oxochol-4-en-24-oyl-CoA. 3,24-Dioxocholest-4-en-26-oyl-CoA + CoA <=> 3-Oxochol-4-en-24-oyl-CoA + Propanoyl-CoA (R13467, EC 2.3.1.16). Catalysed by acetyl-CoA acyltransferase: YPO2746, fadA.
  3,22-Dioxochol-4-en-24-oyl-CoA <=> 3-Oxopregnene-20-carboxyl-CoA. 3,22-Dioxochol-4-en-24-oyl-CoA + CoA <=> 3-Oxopregnene-20-carboxyl-CoA + Acetyl-CoA (R13471, EC 2.3.1.16). Catalysed by acetyl-CoA acyltransferase: YPO2746, fadA.
  3-[(3aS,4S,5R,7aS)-5-Hydroxy-7a-methyl-1-oxooctahydro-1H-inden-4-yl]-3-oxopropanoyl-CoA <=> (3aS,4S,5R,7aS)-5-Hydroxy-7a-methyl-1-oxooctahydro-1H-indene-4-carboxyl-CoA + Acetyl-CoA. 3-[(3aS,4S,5R,7aS)-5-Hydroxy-7a-methyl-1-oxooctahydro-1H-inden-4-yl]-3-oxopropanoyl-CoA + CoA <=> (3aS,4S,5R,7aS)-5-Hydroxy-7a-methyl-1-oxooctahydro-1H-indene-4-carboxyl-CoA + Acetyl-CoA (R13479, EC 2.3.1.16). Catalysed by acetyl-CoA acyltransferase: YPO2746, fadA.
  9-Carboxy-6-methyl-3,7-dioxononanoyl-CoA <=> 7-Carboxy-4-methyl-5-oxoheptanoyl-CoA. 9-Carboxy-6-methyl-3,7-dioxononanoyl-CoA + CoA <=> 7-Carboxy-4-methyl-5-oxoheptanoyl-CoA + Acetyl-CoA (R13483, EC 2.3.1.16). Catalysed by acetyl-CoA acyltransferase: YPO2746, fadA.

## Other genes on the map
  kduI (YPO1725): 4-deoxy-L-threo-5-hexosulose-uronate ketol-isomerase [K01815; EC 5.3.1.17]
  fdx (YPO2891): adrenodoxin family ferredoxin [K04755]

## Modules complete in this genome
  Pentose phosphate pathway (Pentose phosphate cycle) (M00004)
  Pentose phosphate pathway, oxidative phase, glucose-6P => ribulose-5P (M00006)
  Pentose phosphate pathway, non-oxidative phase, fructose-6P => ribose-5P (M00007)
  Entner-Doudoroff pathway, glucose-6P => glyceraldehyde-3P + pyruvate (M00008)
  Dissimilatory nitrate reduction, nitrate => ammonia (M00530)
  Galacturonate degradation, bacteria, galacturonate => pyruvate + glyceraldehyde-3P (M00631)
  Phosphate acetyltransferase-acetate kinase pathway, acetyl-CoA => acetate (M00579)
  CAM (Crassulacean acid metabolism), dark (M00168)
